Mycolic acid biosynthesis - Burkholderia sp. HB1
KEGG pathway buq00074
Organism: Burkholderia sp. HB1 (Prokaryotes > Bacteria > Betaproteobacteria > Burkholderia)
Derived from the reference map by orthology, which does not show that the pathway is active here.
Class: Metabolism > Lipid metabolism

Mycolic acids are alpha-alkyl, beta-hydroxy long-chain fatty acids, which are essential components of the cell walls of mycobacteria and related bacteria such as Nocardia and Rhodococcus. The structures of mycolic acids are composed of a meromycolic chain and an alpha-branch. Functional groups and carbon chain lengths vary depending on the genus, species and strain levels of bacteria. Corynebacteria also synthesize mycolic acids, called corynomycolic acids, which are shorter and less modified than mycobacterial mycolic acids. In mycobacteria, the biosynthetic pathway starts with de novo synthesis and elongation of fatty acids by FAS I and FAS II, respectively. FAS II products undergo further elongation, desaturation and modification to produce meromycolic acids, while carboxylation of very-long-chain acyl-CoA further elongated by FAS I yields carboxyacyl-CoA (alpha-branch). Mycolic beta-ketoester formed by condensation of the activated meromycolic chain and the carboxylated acyl chain, upon reduction, leads to the mature mycolate, TMM (trehalose monomycolate). Mycolyltransferase (Ag85) then catalyzes the transfer of a mycolate from TMM to the cell wall arabinogalactan and to other TMMs to form mAGP and TDM (trehalose dimycolate), respectively.

Reactions:
Malonyl-CoA + Acyl-carrier protein => Malonyl-[acyl-carrier protein]. Malonyl-CoA + Acyl-carrier protein <=> CoA + Malonyl-[acyl-carrier protein] (R01626, EC 2.3.1.39). Catalysed by [acyl-carrier-protein] S-malonyltransferase: AC233_13080.
Apo-[acyl-carrier protein] => Acyl-carrier protein. CoA + Apo-[acyl-carrier protein] <=> Adenosine 3',5'-bisphosphate + Acyl-carrier protein (R01625, EC 2.7.8.7). Catalysed by holo-[acyl-carrier protein] synthase: AC233_13000.

Other genes on the map:
AC233_13070: acyl carrier protein [K02078]
AC233_13775: acyl carrier protein [K02078]
AC233_13780: acyl carrier protein [K02078]
